Propanoate metabolism in Parageobacillus toebii
Subsystem of Parageobacillus_toebii_MAG_03_testmultiplegenomes (TheMEMOLab/SalmonMicrobialGenomeAtlas_SMGA), a genome-scale metabolic model of Parageobacillus toebii. It holds 5 reactions and 8 genes.
The model file names no subsystems; reactions are grouped by the subsystem or pathway that their identifiers have in BiGG, VMH, KEGG or MetaCyc, so a group may be only a fragment of its pathway.

reaction | equation | compartment | EC | gene rule | PMID
R_rxn00672: S methylmalonyl CoA carboxy lyase propanoyl CoA forming | H+ + mmcoa_S => CO2 + Propanoyl-CoA | cytosol | 4.1.1.41, 4.1.1.94, 7.2.4.3 | Parageobacillus_toebii_MAG_03__testmultiplegenomes.RAST.CDS.349 or Parageobacillus_toebii_MAG_03__testmultiplegenomes.RAST.CDS.348 | -
R_rxn00670: propanoyl CoA phosphate propanoyltransferase | Phosphate + Propanoyl-CoA <=> CoA + Propanoyl phosphate | cytosol | 2.3.1.-, 2.3.1.222, 2.3.1.8 | Parageobacillus_toebii_MAG_03__testmultiplegenomes.RAST.CDS.1268 | -
R_rxn04794: propanoyl CoA formate C propanoyltransferase | CoA + 2-Oxobutanoate <=> Formate + Propanoyl-CoA | cytosol | 2.3.1.-, 2.3.1.54 | Parageobacillus_toebii_MAG_03__testmultiplegenomes.RAST.CDS.2767 | -
R_rxn00748: glycerone phosphate phosphate lyase methylglyoxal forming | Dihydroxyacetone phosphate => Phosphate + Methylglyoxal | cytosol | 4.2.3.3 | Parageobacillus_toebii_MAG_03__testmultiplegenomes.RAST.CDS.2786 | -
R_rxn01710: Propane 1 3 diol NAD plus 1 oxidoreductase | H+ + NADH + Propanal <=> NAD+ + 1-Propanol | cytosol | 1.1.1.1, 1.1.1.202 | Parageobacillus_toebii_MAG_03__testmultiplegenomes.RAST.CDS.1073 or Parageobacillus_toebii_MAG_03__testmultiplegenomes.RAST.CDS.2661 or Parageobacillus_toebii_MAG_03__testmultiplegenomes.RAST.CDS.3186 | -